1318743.3 (emmamglass/ProbioticsAndWomensHealth): Riboflavin metabolism
Organism: Bartonella ancashensis
8 reactions and 7 genes.
The model file names no subsystems; reactions are grouped by the subsystem or pathway that their identifiers have in BiGG, VMH, KEGG or MetaCyc, so a group may be only a fragment of its pathway.
Identifiers like banc:PU02_1040 are KEGG genes, often of other species, which seem to stand in for this genome's matching genes.

1. 5-Amino-6-(5-Phosphoribitylamino)Uracil:Nadp+ 1'-Oxidoreductase, EC 1.1.1.193
   5-Amino-6--5-phosphoribitylaminouracil + NADP <-> NADPH + H+ + 5-Amino-6--5-phosphoribosylaminouracil  (cytosol)
   Genes: banc:PU02_1040

2. 3,4-Dihydroxy-2-butanone 4-phosphate synthase, EC 4.1.99.12
   D-Ribulose5-phosphate -> Formate + 3-4-dihydroxy-2-butanone4-phosphate + H+  (cytosol)
   Genes: banc:PU02_1249

3. 5-amino-6-(D-ribitylamino)uracil butanedionetransferase, EC 2.5.1.78
   4--1-D-Ribitylamino-5-aminouracil + 3-4-dihydroxy-2-butanone4-phosphate -> 2 H2O + Phosphate + H+ + 6-7-Dimethyl-8--1-D-ribityllumazine  (cytosol)
   Genes: banc:PU02_1038

4. 6,7-Dimethyl-8-(1-D-ribityl)lumazine:6,7-dimethyl-8-(1-D-ribityl), EC 2.5.1.9
   2 6-7-Dimethyl-8--1-D-ribityllumazine + H+ -> 4--1-D-Ribitylamino-5-aminouracil + Riboflavin  (cytosol)
   Genes: banc:PU02_1039

5. ATP:riboflavin 5'-phosphotransferase, EC 2.7.1.26
   Riboflavin + ATP <-> FMN + ADP  (cytosol)
   Genes: clo:HMPREF0868_0253 or banc:PU02_0174 or sbr:SY1_23010

6. ATP:FMN adenylyltransferase, EC 2.7.7.2
   ATP + FMN -> FAD + PPi  (cytosol)
   Genes: clo:HMPREF0868_0253 or banc:PU02_0174 or sbr:SY1_23010

7. GTP 7,8-8,9-dihydrolase (diphosphate-forming), EC 3.5.4.25
   3 H2O + GTP -> PPi + Formate + 3 H+ + 2,5-Diamino-6-(5'-phosphoribosylamino)-4-pyrimidineone  (cytosol)
   Genes: banc:PU02_1249

8. 2,5-Diamino-6-hydroxy-4-(5-phosphoribosylamino)-pyrimidine 2-aminohydrolase, EC 3.5.4.26
   2,5-Diamino-6-(5'-phosphoribosylamino)-4-pyrimidineone + H2O + H+ -> 5-Amino-6--5-phosphoribosylaminouracil + NH3  (cytosol)
   Genes: banc:PU02_1040